Methane metabolism in Lactiplantibacillus plantarum
Subsystem of Lactobacillus plantarum strain RI-509 (Tjmoutinho/Lactobacillus), a genome-scale metabolic model of Lactiplantibacillus plantarum. It holds 3 reactions and 6 genes.
The model file names no subsystems; reactions are grouped by the subsystem or pathway that their identifiers have in BiGG, VMH, KEGG or MetaCyc, so a group may be only a fragment of its pathway.

1. ATP:D-fructose-6-phosphate 1-phosphotransferase (rxn00545_c), EC 2.7.1.11
   ATP + D-fructose-6-phosphate ⇌ ADP + H+ + D-fructose-1,6-bisphosphate  (cytosol)
   Genes: 1590_._380_._peg_._580 or (1590_._380_._peg_._2050 or 1590_._380_._peg_._748)

2. D-Fructose-1,6-bisphosphate 1-phosphohydrolase (rxn00549_c), EC 3.1.3.11
   H2O + D-fructose-1,6-bisphosphate → Phosphate + D-fructose-6-phosphate  (cytosol)
   Genes: 1590_._380_._peg_._2986 or 1590_._380_._peg_._2088

3. D-fructose-1,6-bisphosphate D-glyceraldehyde-3-phosphate-lyase (glycerone-phosphate-forming) (rxn00786_c), EC 4.1.2.13
   D-fructose-1,6-bisphosphate ⇌ Glycerone-phosphate + Glyceraldehyde3-phosphate  (cytosol)
   Genes: 1590_._380_._peg_._1548